iML1515_old (hongzhonglu/AlphaGEM): Folate Metabolism
Organism: Escherichia coli str. K-12 substr. MG1655
9 reactions and 10 genes.

- H2O + Nicotinamide adenine dinucleotide + Glycolaldehyde => Glycolate + 2 H+ + Nicotinamide adenine dinucleotide - reduced in the cytosol. Glycolaldehyde dehydrogenase (EC 1.2.1.21), encoded by aldA.
- H2O + 10-Formyltetrahydrofolate => 5,6,7,8-Tetrahydrofolate + Formate + H+ in the cytosol. formyltetrahydrofolate deformylase (EC 3.5.1.10), encoded by purU.
- Formate + ATP + 5,6,7,8-Tetrahydrofolate => ADP + Phosphate + 10-Formyltetrahydrofolate in the cytosol. formate-tetrahydrofolate ligase (EC 6.3.4.3), no gene assigned.
- H2O + 5,10-Methenyltetrahydrofolate <=> H+ + 10-Formyltetrahydrofolate in the cytosol. methenyltetrahydrofolate cyclohydrolase (EC 1.5.1.15, 3.5.4.9), encoded by folD.
- Glycine + 5,6,7,8-Tetrahydrofolate + Nicotinamide adenine dinucleotide => CO2 + 5,10-Methylenetetrahydrofolate + Nicotinamide adenine dinucleotide - reduced + Ammonium in the cytosol. Glycine Cleavage System (EC 1.4.4.2, 1.8.1.4, 2.1.2.10), encoded by gcvH and gcvP and lpd and gcvT.
- 5,10-Methylenetetrahydrofolate + Nicotinamide adenine dinucleotide - reduced + 2 H+ => Nicotinamide adenine dinucleotide + 5-Methyltetrahydrofolate in the cytosol. 5,10-methylenetetrahydrofolate reductase (NADH) (EC 1.5.1.20), encoded by metF.
- Nicotinamide adenine dinucleotide phosphate + 5,10-Methylenetetrahydrofolate <=> Nicotinamide adenine dinucleotide phosphate - reduced + 5,10-Methenyltetrahydrofolate in the cytosol. methylenetetrahydrofolate dehydrogenase (NADP) (EC 1.5.1.5), encoded by folD.
- H2O + 5,10-Methenyltetrahydrofolate => 5-Formyltetrahydrofolate + H+ in the cytosol. Tetrahydrofolate aminomethyltransferase (EC 2.1.2.10), encoded by glyA.
- 5-Formyltetrahydrofolate + H+ => H2O + 5,10-Methenyltetrahydrofolate in the cytosol. Aminomethyltransferase (EC 2.1.2.10), encoded by fau.